adenine and adenosine salvage III in an organism or community that the file does not name
Subsystem of C_beijerinckii_791 (DriesClose/Validation-PaRMMoSaHN), a genome-scale metabolic model of an organism or community that the file does not name. It holds 20 reactions and 8 genes.

1. Adenosine aminohydrolase, EC 3.5.4.4
   H2O + H+ + Adenosine → NH3 + Inosine  (cytosol)
   Genes: HFBJIN_06340

2. inosine:phosphate alpha-D-ribosyltransferase, EC 2.4.2.1
   Phosphate + Inosine ⇌ Ribose 1-phosphate + HYXN  (cytosol)
   Genes: HFBJIN_09265 or HFBJIN_16220 or HFBJIN_21045

3. IMP:diphosphate phospho-D-ribosyltransferase, EC 2.4.2.8
   PRPP + HYXN → PPi + H+ + IMP  (cytosol)
   Genes: HFBJIN_00600 or HFBJIN_21745

4. Deoxyinosine:orthophosphate ribosyltransferase, EC 2.4.2.1
   Phosphate + Deoxyinosine ⇌ HYXN + deoxyribose-1-phosphate  (cytosol)
   Genes: HFBJIN_09265 or HFBJIN_16220 or HFBJIN_21045

5. Deoxyguanosine:orthophosphate ribosyltransferase, EC 2.4.2.1
   Phosphate + Deoxyguanosine ⇌ Guanine + deoxyribose-1-phosphate  (cytosol)
   Genes: HFBJIN_09265 or HFBJIN_16220 or HFBJIN_21045

6. GMP:diphosphate 5-phospho-alpha-D-ribosyltransferase, EC 2.4.2.7
   PRPP + Guanine → PPi + H+ + GMP  (cytosol)
   Genes: HFBJIN_00600 or HFBJIN_08340 or HFBJIN_12635 or HFBJIN_21745

7. guanosine:phosphate alpha-D-ribosyltransferase, EC 2.4.2.1
   Phosphate + Guanosine ⇌ Ribose 1-phosphate + Guanine  (cytosol)
   Genes: HFBJIN_09265 or HFBJIN_16220 or HFBJIN_21045

8. Adenosine:phosphate alpha-D-ribosyltransferase, EC 2.4.2.1
   Phosphate + Adenosine ⇌ Adenine + Ribose 1-phosphate  (cytosol)
   Genes: HFBJIN_09265 or HFBJIN_16220 or HFBJIN_21045

9. AMP:diphosphate phospho-D-ribosyltransferase, EC 2.4.2.7
   PRPP + Adenine → PPi + H+ + AMP  (cytosol)
   Genes: HFBJIN_00600 or HFBJIN_08340 or HFBJIN_21745

10. Deoxyadenosine:orthophosphate ribosyltransferase, EC 2.4.2.1
   Phosphate + Deoxyadenosine ⇌ Adenine + deoxyribose-1-phosphate  (cytosol)
   Genes: HFBJIN_09265 or HFBJIN_16220 or HFBJIN_21045

11. deoxyuridine:orthophosphate 2-deoxy-D-ribosyltransferase, EC 2.4.2.1
   Phosphate + Deoxyuridine ⇌ Uracil + deoxyribose-1-phosphate  (cytosol)
   Genes: HFBJIN_09265 or HFBJIN_16220 or HFBJIN_21045

12. purine-nucleoside:phosphate ribosyltransferase, EC 2.4.2.1
   Phosphate + Nebularine ⇌ Ribose 1-phosphate + Purine  (cytosol)
   Genes: HFBJIN_09265 or HFBJIN_16220 or HFBJIN_21045

13. N-Ribosylnicotinamide:orthophosphate ribosyltransferase, EC 2.4.2.1
   Phosphate + N-Ribosylnicotinamide → H+ + Ribose 1-phosphate + Nicotinamide  (cytosol)
   Genes: HFBJIN_09265 or HFBJIN_16220 or HFBJIN_21045

14. Nicotinate D-ribonucleoside:orthophosphate ribosyltransferase, EC 2.4.2.1
   Phosphate + Nicotinate D-ribonucleoside → H+ + Ribose 1-phosphate + Niacin  (cytosol)
   Genes: HFBJIN_09265 or HFBJIN_16220 or HFBJIN_21045

15. Xanthosine:orthophosphate ribosyltransferase, EC 2.4.2.1
   Phosphate + Xanthosine → Ribose 1-phosphate + XAN  (cytosol)
   Genes: HFBJIN_09265 or HFBJIN_16220 or HFBJIN_21045

16. XMP:pyrophosphate phosphoribosyltransferase, EC 2.4.2.22
   PRPP + XAN → PPi + H+ + XMP  (cytosol)
   Genes: HFBJIN_00600 or HFBJIN_12635 or HFBJIN_21745

17. Deoxyadenosine aminohydrolase, EC 3.5.4.4
   H2O + H+ + Deoxyadenosine → NH3 + Deoxyinosine  (cytosol)
   Genes: HFBJIN_06340

18. 6-thioinosine 5'-monophosphate:diphosphate phospho-D-ribosyltransferase, EC 2.4.2.8
   PRPP + Mercaptopurine ⇌ PPi + 6-Thioinosine 5'-monophosphate  (cytosol)
   Genes: HFBJIN_00600 or HFBJIN_21745

19. 6-methylthiopurine 5'-monophosphate ribonucleotide:diphosphate phospho-D-ribosyltransferase, EC 2.4.2.8
   PRPP + 6-Methylmercaptopurine → PPi + 6-Methylthioinosine-5'-monophosphate  (cytosol)
   Genes: HFBJIN_00600 or HFBJIN_21745

20. 6-thioguanosine monophosphate:diphosphate phospho-D-ribosyltransferase, EC 2.4.2.8
   PRPP + Thioguanine ⇌ PPi + 6-Thioguanosine monophosphate  (cytosol)
   Genes: HFBJIN_00600 or HFBJIN_21745

Genes: HFBJIN_00600, HFBJIN_08340, HFBJIN_21745, HFBJIN_12635, HFBJIN_06340, HFBJIN_09265, HFBJIN_16220, HFBJIN_21045